Path2Models BMID000000140662: Lysine degradation
Organism: Clostridium botulinum (strain Langeland / NCTC 10281 / Type F)
6 reactions and 7 genes.
The model assigns no subsystems; reactions are grouped by the KEGG pathway of their KEGG reaction, so a group may be only a fragment of its pathway. Arrows are two-way because the pipeline did not curate directions.

1. Acetyl-CoA:acetyl-CoA C-acetyltransferase, EC 2.3.1.16, 2.3.1.9
   CoA + acetoacetyl-CoA(4-) <-> 2 acetyl-CoA(4-)  (intracellular)
   Genes: CLI_3339

2. L-2-aminoadipate:2-oxoglutarate aminotransferase, EC 2.6.1.39
   2-oxoglutarate + L-2-aminoadipate <-> 2-oxoadipate(2-) + L-glutamate  (intracellular)
   Genes: CLI_1797

3. (S)-3-Hydroxybutanoyl-CoA hydro-lyase, EC 4.2.1.-, 4.2.1.116, 4.2.1.17, 4.2.1.55
   H2O + crotonoyl-CoA(4-) <-> (S)-3-hydroxybutanoyl-CoA(4-)  (intracellular)
   Genes: CLI_3341 or MetaCyc_GJIE_3307_MONOMER

4. (S)-3-Hydroxybutanoyl-CoA:NAD+ oxidoreductase, EC 1.1.1.157, 1.1.1.211, 1.1.1.35
   H(+) + NADH(2-) + acetoacetyl-CoA(4-) <-> (S)-3-hydroxybutanoyl-CoA(4-) + NAD(+)  (intracellular)
   Genes: CLI_3340

5. 4-Trimethylammoniobutanal:NAD+ 1-oxidoreductase, EC 1.2.1.3, 1.2.1.47
   H2O + NAD(+) + 4-trimethylammoniobutanal <-> 2 H(+) + NADH(2-) + 4-(trimethylammonio)butanoate  (intracellular)
   Genes: CLI_1188

6. Butanoyl-CoA:(acceptor) 2,3-oxidoreductase, EC 1.3.1.44, 1.3.8.1, 1.3.99.2
   H(+) + NADH(2-) + crotonoyl-CoA(4-) <-> butanoyl-CoA + NAD(+)  (intracellular)
   Genes: CLI_3338

Genes: CLI_3339, CLI_1797, CLI_1188, CLI_3338, CLI_3341, MetaCyc_GJIE_3307_MONOMER, CLI_3340